The Consensus Genome-Scale Metabolic Model of Yeast (vttresearch/Comp2GPR): N-glycan biosynthesis
Organism: Saccharomyces cerevisiae S288C
25 reactions and 34 genes.

reaction | equation | compartment | EC | gene rule | PMID
r_0192: alpha 1,2-mannosyltransferase | beta-D-mannosyldiacetylchitobiosyldiphosphodolichol + GDP-alpha-D-mannose + H+ → alpha-D-mannosyl-beta-D-mannosyldiacetylchitobiosyldiphosphodolichol + GDP | Golgi | 2.4.1.- | KTR4 or KTR3 or KRE2 or YUR1 or KTR2 or KTR5 or KTR1 or KTR6 | 14752117, 21623372, 8631921, 9020857
r_0228: beta-1,4 mannosyltransferase | GDP-alpha-D-mannose + N,N'-diacetylchitobiosyldiphosphodolichol → beta-D-mannosyldiacetylchitobiosyldiphosphodolichol + GDP + H+ | cytoplasm | 2.4.1.142 | ALG1 | 6368538
r_0360: dolichol kinase | CTP + dolichol + H+ → CDP + dolichyl phosphate | cytoplasm | 2.7.1.108 | SEC59 | -
r_0361: dolichyl-phosphate D-mannosyltransferase | dolichyl phosphate [cytoplasm] + GDP-alpha-D-mannose [cytoplasm] → dolichyl D-mannosyl phosphate [endoplasmic reticulum] + GDP [cytoplasm] + H+ [cytoplasm] | several | 2.4.1.83 | DPM1 | -
r_0362: dolichyl-phosphate-mannose--protein mannosyltransferase | dolichyl D-mannosyl phosphate → dolichyl phosphate + mannan | endoplasmic reticulum | 2.4.1.109 | (PMT2 and PMT1) or (PMT1 and PMT3) or (PMT2 and PMT5) or (PMT5 and PMT3) or PMT4 or PMT3 | -
r_4170: UDP-N-acetyl-D-glucosamine:dolichyl-phosphate N-acetyl-D-glucosamine phosphotransferase | dolichyl phosphate + UDP-N-acetyl-alpha-D-glucosamine ⇌ N-Acetyl-D-glucosaminyldiphosphodolichol + UMP | endoplasmic reticulum | 2.7.8.15 | ALG7 | -
r_4159: UDP-N-acetylglucosamine transferase subunit ALG14 (Asparagine-linked glycosylation protein 14) | UDP-N-acetyl-alpha-D-glucosamine + N-Acetyl-D-glucosaminyldiphosphodolichol ⇌ H+ + UDP + N,N'-Chitobiosyldiphosphodolichol | endoplasmic reticulum | 2.4.1.141 | ALG14 and ALG13 | -
r_4250: Dolichyl-diphosphate phosphohydrolase | H+ + H2O + Dolichyl diphosphate ⇌ dolichyl phosphate + phosphate | endoplasmic reticulum | 3.6.1.43 | CAX4 | -
r_4253: dolichyl beta-D-glucosyl phosphate:D-Glc-alpha-(1->3)-D-Glc-alpha-(1->3)-D-Man-alpha-(1->2)-D-Man-alpha-(1->2)-D-Man-alpha-(1->3)-[D-Man-alpha-(1->2)-D-Man-alpha-(1->3)-[D-Man-alpha-(1->2)-D-Man-alpha-(1->6)]-D-Man-alpha-(1->6)]-D-Man-beta-(1->4)-D-GlcNAc-beta-(1->4)-D-GlcNAc-diphosphodolichol alpha-1,2-glucosyltransferase | H+ + Dolichyl beta-D-glucosyl phosphate + G10599 ⇌ dolichyl phosphate + G00008 | endoplasmic reticulum | 2.4.1.256 | DIE2 | -
r_4313: Alpha-1,2-mannosyltransferase ALG9 (EC 2.4.1.259) (EC 2.4.1.261) (Asparagine-linked glycosylation protein 9) (Dol-P-Man:Man(6)GlcNAc(2)-PP-Dol alpha-1,2-mannosyltransferase) (Dol-P-Man:Man(8)GlcNAc(2)-PP-Dol alpha-1,2-mannosyltransferase) | dolichyl D-mannosyl phosphate + G10595 ⇌ dolichyl phosphate + G10596 | endoplasmic reticulum | 2.4.1.259, 2.4.1.261 | ALG9 | -
r_4314: Alpha-1,2-mannosyltransferase ALG9 (EC 2.4.1.259) (EC 2.4.1.261) (Asparagine-linked glycosylation protein 9) (Dol-P-Man:Man(6)GlcNAc(2)-PP-Dol alpha-1,2-mannosyltransferase) (Dol-P-Man:Man(8)GlcNAc(2)-PP-Dol alpha-1,2-mannosyltransferase) | dolichyl D-mannosyl phosphate + G10597 ⇌ dolichyl phosphate + G00007 | endoplasmic reticulum | 2.4.1.259, 2.4.1.261 | ALG9 | -
r_4316: Dol-P-Man:Man(7)GlcNAc(2)-PP-Dol alpha-1,6-mannosyltransferase (EC 2.4.1.260) (Asparagine-linked glycosylation protein 12) (Dolichyl-P-Man:Man(7)GlcNAc(2)-PP-dolichyl-alpha-1,6-mannosyltransferase) (Extracellular mutant protein 39) (Mannosyltransferase ALG12) | dolichyl D-mannosyl phosphate + G10596 ⇌ dolichyl phosphate + G10597 | endoplasmic reticulum | 2.4.1.260 | ALG12 | -
r_4320: dolichyl beta-D-glucosyl phosphate:D-Man-alpha-(1->2)-D-Man-alpha-(1->2)-D-Man-alpha-(1->3)-[D-Man-alpha-(1->2)-D-Man-alpha-(1->3)-[D-Man-alpha-(1->2)-D-Man-alpha-(1->6)]-D-Man-alpha-(1->6)]-D-Man-beta-(1->4)-D-GlcNAc-beta-(1->4)-D-GlcNAc-diphosphodolichol alpha-1,3-glucosyltransferase | H+ + Dolichyl beta-D-glucosyl phosphate + G00007 ⇌ dolichyl phosphate + G10598 | endoplasmic reticulum | 2.4.1.267 | ALG6 | -
r_4321: dolichyl beta-D-glucosyl phosphate:D-Glc-alpha-(1->3)-D-Man-alpha-(1->2)-D-Man-alpha-(1->2)-D-Man-alpha-(1->3)-[D-Man-alpha-(1->2)-D-Man-alpha-(1->3)-[D-Man-alpha-(1->2)-D-Man-alpha-(1->6)]-D-Man-alpha-(1->6)]-D-Man-beta-(1->4)-D-GlcNAc-beta-(1->4)-D-GlcNAc-diphosphodolichol alpha-1,3-glucosyltransferase | H+ + Dolichyl beta-D-glucosyl phosphate + G10598 ⇌ dolichyl phosphate + G10599 | endoplasmic reticulum | 2.4.1.265 | ALG8 | -
r_4328: UDPglucose:dolichyl-phosphate beta-D-glucosyltransferase | dolichyl phosphate + UDP-D-glucose ⇌ 2 H+ + UDP + Dolichyl beta-D-glucosyl phosphate | endoplasmic reticulum | 2.4.1.117 | ALG5 | -
r_4241: Mannosyl-oligosaccharide glucosidase (EC 3.2.1.106) (Processing A-glucosidase I) (Glucosidase I) | H2O + G00009 ⇌ G00171 + D-glucose | endoplasmic reticulum | 3.2.1.106 | CWH41 | -
r_4165: Glucosidase 2 subunit alpha (EC 3.2.1.84) (Alpha-glucosidase II subunit alpha) (Glucosidase II subunit alpha) (Reversal of TOR2 lethality protein 2) | H2O + G00171 ⇌ D-glucose + G00010 | endoplasmic reticulum | 3.2.1.84 | ROT2 and GTB1 | -
r_4166: Glucosidase 2 subunit alpha (EC 3.2.1.84) (Alpha-glucosidase II subunit alpha) (Glucosidase II subunit alpha) (Reversal of TOR2 lethality protein 2) | H2O + G00010 ⇌ D-glucose + G00011 | endoplasmic reticulum | 3.2.1.84 | ROT2 and GTB1 | -
r_4271: Endoplasmic reticulum mannosyl-oligosaccharide 1,2-alpha-mannosidase (EC 3.2.1.113) (ER alpha-1,2-mannosidase) (Man(9)-alpha-mannosidase) | 4 H2O + G00011 ⇌ G00012 + 4 D-mannose | endoplasmic reticulum | 3.2.1.113, 3.2.1.- | MNS1 or MNL2 | -
r_4272: alpha 1,2-mannosyloligosaccharide alpha-D-mannohydrolase | H2O + G00011 ⇌ G10694 + D-mannose | endoplasmic reticulum | 3.2.1.113, 3.2.1.- | MNS1 or MNL2 | -
r_4242: Initiation-specific alpha-1,6-mannosyltransferase (EC 2.4.1.232) (Outer chain elongation protein 1) | GDP-alpha-D-mannose + G10694 ⇌ H+ + GDP + G01813 | endoplasmic reticulum | 2.4.1.232 | OCH1 | -
r_4243: Alpha-1,3/1,6-mannosyltransferase ALG2 (EC 2.4.1.132) (EC 2.4.1.257) (Asparagine-linked glycosylation protein 2) (GDP-Man:Man(1)GlcNAc(2)-PP-Dol alpha-1,3-mannosyltransferase) (GDP-Man:Man(1)GlcNAc(2)-PP-dolichol mannosyltransferase) (GDP-Man:Man(2)GlcNAc(2)-PP-Dol alpha-1,6-mannosyltransferase) | GDP-alpha-D-mannose + G00003 ⇌ H+ + GDP + G00004 | endoplasmic reticulum | 2.4.1.132, 2.4.1.257 | ALG2 | -
r_4244: GDP-D-mannose:D-Man-alpha-(1->3)-D-Man-beta-(1->4)-D-GlcNAc-beta-(1->4)-D-GlcNAc-diphosphodolichol alpha-6-mannosyltransferase | GDP-alpha-D-mannose + G00004 ⇌ H+ + GDP + G00005 | endoplasmic reticulum | 2.4.1.132, 2.4.1.257 | ALG2 | -
r_4310: GDP-mannose:glycolipid 1,2-alpha-D-mannosyltransferase | 2 GDP-alpha-D-mannose + G00005 ⇌ 2 H+ + 2 GDP + G10526 | endoplasmic reticulum | 2.4.1.131 | ALG11 | -
r_4311: GDP-mannose:glycolipid 1,2-alpha-D-mannosyltransferase | 2 GDP-alpha-D-mannose + G10526 ⇌ 2 H+ + 2 GDP + G00006 | endoplasmic reticulum | 2.4.1.131 | ALG11 | -

Genes: KTR4, KTR3, KRE2, YUR1, KTR2, KTR5, KTR1, KTR6, ALG1, SEC59, DPM1, PMT2, PMT1, PMT3, PMT5, PMT4, ALG14, ALG13, ROT2, GTB1, ALG7, CWH41, OCH1, ALG2, CAX4, DIE2, MNS1, MNL2, ALG11, ALG9, ALG12, ALG6, ALG8, ALG5